AGORA2 Bacillus cereus E33L: Flavonoid, isoflavonoid, and polyphenol metabolism
Organism: Bacillus cereus E33L
38 reactions and 25 genes.

1. S-Adenosyl-L-methionine:Anhalonidine O-methyltransferase
   Anhalonidine + S-Adenosyl-L-methionine ⇌ S-Adenosyl-L-homocysteine + Anhalonine + H+  (cytosol)
   Genes: WP_000428861.1 or BF28_RS24775

2. S-adenosyl-L-methionine:aklanonate O-methyltransferase
   Aklanonic acid + S-Adenosyl-L-methionine ⇌ S-Adenosyl-L-homocysteine + Aklanonic acid methyl ester  (cytosol)
   Genes: WP_000428861.1 or BF28_RS24775

3. S-Adenosyl-L-methionine:zymosterol C-methyltransferase
   S-Adenosyl-L-methionine + zymosterol ⇌ S-Adenosyl-L-homocysteine + Fecosterol + H+  (cytosol)
   Genes: BF28_RS19985 or WP_000679612.1

4. S-Adenosyl-L-methionine: Cycloartenol Methyltransferase
   S-Adenosyl-L-methionine + Cycloartenol ⇌ 24-Methylenecycloartanol + S-Adenosyl-L-homocysteine + H+  (cytosol)
   Genes: BF28_RS19985 or WP_000679612.1

5. S-Adenosyl-L-methionine:D-cathine N-methyltransferase
   S-Adenosyl-L-methionine + Cathine ⇌ S-Adenosyl-L-homocysteine + H+ + (+)-Pseudoephedrine  (cytosol)
   Genes: BF28_RS24775 or WP_000428861.1

6. S-adenosyl-L-methionine:4-demethylpremithramycinone O-methyltransferase
   4-Demethylpremithramycinone + S-Adenosyl-L-methionine ⇌ S-Adenosyl-L-homocysteine + H+ + Premithramycinone  (cytosol)
   Genes: BF28_RS24775 or WP_000428861.1

7. S-adenosyl-L-methionine:demethylspheroidene O-methyltransferase
   S-Adenosyl-L-methionine + Hydroxyspirilloxanthin ⇌ S-Adenosyl-L-homocysteine + H+ + Spirilloxanthin  (cytosol)
   Genes: WP_000428861.1 or BF28_RS24775

8. S-adenosyl-L-methionine:demethylspheroidene O-methyltransferase
   3,4-Dehydrorhodopin + S-Adenosyl-L-methionine ⇌ S-Adenosyl-L-homocysteine + Anhydrorhodovibrin + H+  (cytosol)
   Genes: WP_000428861.1 or BF28_RS24775

9. S-adenosyl-L-methionine:demethylspheroidene O-methyltransferase
   S-Adenosyl-L-methionine + Demethylspheroidene ⇌ S-Adenosyl-L-homocysteine + H+ + Spheroidene  (cytosol)
   Genes: WP_000428861.1 or BF28_RS24775

10. S-adenosyl-L-methionine:demethylspheroidene O-methyltransferase
   3,4-Dihydrorhodovibrin + S-Adenosyl-L-methionine ⇌ S-Adenosyl-L-homocysteine + H+ + 3,4,3,4-Tetrahydrospirilloxanthin  (cytosol)
   Genes: BF28_RS24775 or WP_000428861.1

11. S-adenosyl-L-methionine:demethylspheroidene O-methyltransferase
   S-Adenosyl-L-methionine + Rhodopin ⇌ 3,4-Dihydroanhydrorhodovibrin + S-Adenosyl-L-homocysteine + H+  (cytosol)
   Genes: BF28_RS24775 or WP_000428861.1

12. S-Adenosyl-L-methionine: Floramultine O-methyltransferase
   S-Adenosyl-L-methionine + Floramultine ⇌ S-Adenosyl-L-homocysteine + H+ + Kreysigine  (cytosol)
   Genes: WP_000428861.1 or BF28_RS24775

13. S-Adenosyl-L-methionine: 2-Hexaprenyl-6-methoxy-1,4-benzoquinone methyltransferase
   2-Hexaprenyl-6-methoxy-1,4-benzoquinone + S-Adenosyl-L-methionine ⇌ 2-Hexaprenyl-3-methyl-6-methoxy-1,4-benzoquinone + S-Adenosyl-L-homocysteine + H+  (cytosol)
   Genes: BF28_RS24775 or WP_000428861.1

14. S-Adenosyl-L-methionine: 2-Hexaprenyl-6-hydroxyphenol methyltransferase
   2-Hexaprenyl-6-hydroxyphenol + S-Adenosyl-L-methionine ⇌ 2-Hexaprenyl-6-methoxyphenol + S-Adenosyl-L-homocysteine + H+  (cytosol)
   Genes: BF28_RS24775 or WP_000428861.1

15. S-Adenosyl-L-methionine:Isoandrocymbine O-methyltransferase
   S-Adenosyl-L-methionine + Isoandrocymbine ⇌ S-Adenosyl-L-homocysteine + H+ + O-Methylandrocymbine  (cytosol)
   Genes: WP_000428861.1 or BF28_RS24775

16. S-adenosyl-L-methionine:juvenile hormone III acid O-methyltransferase
   S-Adenosyl-L-methionine + Juvenile hormone III acid ⇌ S-Adenosyl-L-homocysteine + Juvenile hormone III  (cytosol)
   Genes: BF28_RS24775 or WP_000428861.1

17. S-adenosyl-L-methionine:2-methyl-6-phytyl-1,4-benzoquinol C3-methyltransferase
   2-Methyl-6-phytylquinol + S-Adenosyl-L-methionine ⇌ 2,3-Dimethyl-5-phytylquinol + S-Adenosyl-L-homocysteine + H+  (cytosol)
   Genes: WP_000428861.1 or BF28_RS24775

18. S-adenosyl-L-methionine:16-methoxy-2,3-dihydro-3-hydroxytabersonine N-methyltransferase
   16-Methoxy-2,3-dihydro-3-hydroxytabersonine + S-Adenosyl-L-methionine ⇌ S-Adenosyl-L-homocysteine + Deacetoxyvindoline + H+  (cytosol)
   Genes: BF28_RS23095 or WP_000851103.1

19. S-Adenosyl-L-methionine:norephedrine N-methyltransferase
   S-Adenosyl-L-methionine + Norephedrine ⇌ S-Adenosyl-L-homocysteine + Ephedrine + H+  (cytosol)
   Genes: BF28_RS24775 or WP_000428861.1

20. S-adenosyl-L-methionine:nogalonic-acid O-methyltransferase
   S-Adenosyl-L-methionine + Nogalonic acid ⇌ S-Adenosyl-L-homocysteine + Nogalonic acid methyl ester  (cytosol)
   Genes: BF28_RS24775 or WP_000428861.1

21. S-Adenosyl-L-methionine:5,7,4-trihydroxyflavone 4-O-methyltransferase
   S-Adenosyl-L-methionine + Apigenin ⇌ Acacetin + S-Adenosyl-L-homocysteine + H+  (cytosol)
   Genes: BF28_RS29175 or BF28_RS14310

22. 2,7-dihydroxy-4-methoxyisoflavanone hydro-lyase
   2,7-Dihydroxy-4-methoxyisoflavanone ⇌ Formononetin + H2O  (cytosol)
   Genes: WP_000811324.1

23. Deoxylimonate A-ring-lactonohydrolase
   Deoxylimonate + H2O ⇌ Deoxylimononic acid D-ring-lactone + H+  (cytosol)
   Genes: BF28_RS07055 or BF28_RS21780

24. Gamma-Coniceine reductase
   gamma-Coniceine + NADPH ⇌ Coniine + NADP+  (cytosol)
   Genes: WP_000259550.1

25. hydroxycinnamoyl-CoA:anthocyanidin 3,5-diglucoside 5-O-glucoside-6-O-hydroxycinnamoyltransferase
   Caffeoyl-CoA + Pelargonidin 3,5-di-beta-D-glucoside ⇌ CoA + H+ + Pelargonidin 3-glucoside 5-caffeoylglucoside  (cytosol)
   Genes: BF28_RS03200

26. hydroxycinnamoyl-CoA:anthocyanidin 3,5-diglucoside 5-O-glucoside-6-O-hydroxycinnamoyltransferase
   Caffeoyl-CoA + Delphinidin 3,5-diglucoside ⇌ CoA + Delphinidin 3-glucoside 5-caffoyl-glucoside + H+  (cytosol)
   Genes: BF28_RS03200

27. hydroxycinnamoyl-CoA:anthocyanidin 3,5-diglucoside 5-O-glucoside-6-O-hydroxycinnamoyltransferase
   4-coumaroyl-CoA(4-) + Pelargonidin 3,5-di-beta-D-glucoside ⇌ Pelargonidin 3-O-beta-D-glucoside 5-O-(6-coumaroyl-beta-D-glucoside) + CoA  (cytosol)
   Genes: BF28_RS03200

28. hydroxycinnamoyl-CoA:anthocyanidin 3,5-diglucoside 5-O-glucoside-6-O-hydroxycinnamoyltransferase
   4-coumaroyl-CoA(4-) + Delphinidin 3,5-diglucoside ⇌ Delphinidin 3-O-beta-D-glucoside 5-O-(6-coumaroyl-beta-D-glucoside) + CoA  (cytosol)
   Genes: BF28_RS03200

29. hydroxycinnamoyl-CoA:anthocyanidin 3,5-diglucoside 5-O-glucoside-6-O-hydroxycinnamoyltransferase
   Caffeoyl-CoA + Cyanin ⇌ Cyanidin 3-glucoside 5-caffeoylglucoside + CoA + H+  (cytosol)
   Genes: BF28_RS03200

30. hydroxycinnamoyl-CoA:anthocyanidin 3,5-diglucoside 5-O-glucoside-6-O-hydroxycinnamoyltransferase
   4-coumaroyl-CoA(4-) + Cyanin ⇌ Cyanidin 3-O-beta-D-glucoside 5-O-(6-coumaroyl-beta-D-glucoside) + CoA  (cytosol)
   Genes: BF28_RS03200

31. 2-hydroxy-2,3-dihydrogenistein hydro-lyase (genistein-forming)
   2-Hydroxy-2,3-dihydrogenistein ⇌ Genistein + H2O  (cytosol)
   Genes: WP_000811324.1

32. Kievitone-hydrate hydro-lyase
   Kievitone hydrate ⇌ H2O + Kievitone  (cytosol)
   Genes: BF28_RS13250

33. (R)-mandelate:NAD+ 2-oxidoreductase
   NAD+ + (R)-Mandelate ⇌ Benzoylformate + H+ + NADH  (cytosol)
   Genes: WP_001290625.1 or WP_000414848.1 or BF28_RS19120 or BF28_RS12035

34. (R)-(+)-Citronellal:NAD+ Oxidoreductase
   H2O + NAD+ + (R)-(+)-Citronellal ⇌ Citronellate + 2 H+ + NADH  (cytosol)
   Genes: WP_001290625.1 or BF28_RS19120 or WP_000414848.1 or BF28_RS12035

35. (S)-(-)-Citronellal:NAD+ Oxidoreductase
   H2O + NAD+ + (S)-3,7-Dimethyloct-6-enal ⇌ Citronellate + 2 H+ + NADH  (cytosol)
   Genes: WP_000414848.1 or WP_001290625.1 or BF28_RS19120 or BF28_RS12035

36. 2,7,4-trihydroxyisoflavanone hydro-lyase (daidzein-forming)
   2,7,4-Trihydroxyisoflavanone ⇌ Daidzein + H2O  (cytosol)
   Genes: WP_000811324.1

37. violaxanthin-neoxanthin isomerase (epoxide-opening)
   Violaxanthin ⇌ Neoxanthin  (cytosol)
   Genes: BF28_RS18870 or WP_001099562.1 or WP_000797131.1 or WP_001166454.1 or WP_000152727.1 or WP_002054621.1 or WP_000721038.1

38. violaxanthin-neoxanthin isomerase (epoxide-opening)
   9-cis-Neoxanthin ⇌ 9-cis-Violaxanthin  (cytosol)
   Genes: BF28_RS18870 or WP_001099562.1 or WP_000152727.1 or WP_002054621.1 or WP_000721038.1 or WP_000797131.1 or WP_001166454.1